A KEGG organism pathway
Organism: Mycolicibacterium thermoresistibile (Prokaryotes > Bacteria > Actinomycetota > Mycolicibacterium) (part 6 of 9)
Projected from a reference pathway through KEGG orthologs, so not all of it need apply to this organism.

[Further reactions]
* Prephytoene diphosphate <=> 15-cis-Phytoene. Prephytoene diphosphate <=> Diphosphate + 15-cis-Phytoene (R04218, EC 2.5.1.32). Catalysed by 15-cis-phytoene synthase: crtM.
* Dolichyl phosphate D-mannose + [Protein]-L-serine <=> (Man)1 (Ser/Thr)1. Dolichyl phosphate D-mannose + [Protein]-L-serine <=> Dolichyl phosphate + G13027 (R07620, EC 2.4.1.109). Catalysed by dolichyl-phosphate-mannose-protein mannosyltransferase: 4412656_03661.
* 5-Oxopentanoate <=> Glutarate. 5-Oxopentanoate + NAD+ + H2O <=> Glutarate + NADH + H+ (R02401, EC 1.2.1.20). Catalysed by succinate-semialdehyde dehydrogenase / glutarate-semialdehyde dehydrogenase: gabD_1, gabD_2.
* Glutaryl-CoA <=> Crotonoyl-CoA. Glutaryl-CoA + Electron-transferring flavoprotein <=> Crotonoyl-CoA + Reduced electron-transferring flavoprotein + CO2 (R02488, EC 1.3.8.6). Catalysed by glutaryl-CoA dehydrogenase: 4412656_03582.
* D-Glycerate <=> 2-Phospho-D-glycerate. D-Glycerate + ATP <=> 2-Phospho-D-glycerate + ADP (R08572, EC 2.7.1.165). Catalysed by glycerate 2-kinase: glxK (4412656_01833).
* 2-Phosphoglycolate <=> Glycolate. 2-Phosphoglycolate + H2O <=> Glycolate + Orthophosphate (R01334, EC 3.1.3.18). Catalysed by phosphoglycolate phosphatase: gph (4412656_00700), 4412656_01798.
* Glycolate + Oxygen <=> Glyoxylate + Hydrogen peroxide (R00475, EC 1.1.3.15). Catalysed by glycolate dehydrogenase FAD-linked subunit: 4412656_03320.
* 3-Ketoglutaryl-[acp] methyl ester <=> 3-Hydroxyglutaryl-[acp] methyl ester. 3-Ketoglutaryl-[acp] methyl ester + NADPH + H+ <=> 3-Hydroxyglutaryl-[acp] methyl ester + NADP+ (R10116, EC 1.1.1.100). Catalysed by 3-oxoacyl-[acyl-carrier protein] reductase: fabG4, fabG_2, fabG_10, fabG_18, fabG_19, fabG_24, fabG_25, fabG_26.
* 3-Ketopimeloyl-[acp] methyl ester <=> 3-Hydroxypimeloyl-[acp] methyl ester. 3-Ketopimeloyl-[acp] methyl ester + NADPH + H+ <=> 3-Hydroxypimeloyl-[acp] methyl ester + NADP+ (R10120, EC 1.1.1.100). Catalysed by 3-oxoacyl-[acyl-carrier protein] reductase: fabG4, fabG_2, fabG_10, fabG_18, fabG_19, fabG_24, fabG_25, fabG_26.
* 1-Deoxy-D-xylulose 5-phosphate + Iminoglycine + Thiocarboxy-[sulfur-carrier protein] <=> 2-[(2R,5Z)-2-Carboxy-4-methylthiazol-5(2H)-ylidene]ethyl phosphate. 1-Deoxy-D-xylulose 5-phosphate + Iminoglycine + Thiocarboxy-[sulfur-carrier protein] <=> 2-[(2R,5Z)-2-Carboxy-4-methylthiazol-5(2H)-ylidene]ethyl phosphate + Sulfur-carrier protein + 2 H2O (R10247, EC 2.8.1.10). Catalysed by thiazole synthase: thiG (4412656_00493).
* 2-Methoxy-6-all-trans-polyprenyl-1,4-benzoquinol <=> 5-Methoxy-2-methyl-3-(all-trans-polyprenyl)benzene-1,4-diol. S-Adenosyl-L-methionine + 2-Methoxy-6-all-trans-polyprenyl-1,4-benzoquinol <=> S-Adenosyl-L-homocysteine + 5-Methoxy-2-methyl-3-(all-trans-polyprenyl)benzene-1,4-diol (R09737, EC 2.1.1.201). Catalysed by demethylmenaquinone methyltransferase / 2-methoxy-6-polyprenyl-1,4-benzoquinol methylase: ubiE_1.
* UDP-glucose <=> UDP-glucuronate. UDP-glucose + H2O + 2 NAD+ <=> UDP-glucuronate + 2 NADH + 2 H+ (R00286, EC 1.1.1.22). Catalysed by UDPglucose 6-dehydrogenase: ywqF (4412656_00339).
* Xylitol <=> D-Xylulose. Xylitol + NAD+ <=> D-Xylulose + NADH + H+ (R01896, EC 1.1.1.14). Catalysed by L-iditol 2-dehydrogenase: gutB_1 (4412656_00771), idnD (4412656_01657).
* D-Xylulose <=> D-Xylulose 5-phosphate. ATP + D-Xylulose <=> ADP + D-Xylulose 5-phosphate (R01639, EC 2.7.1.17). Catalysed by xylulokinase: xylB_3 (4412656_00769).
* 4-Methylbenzyl alcohol <=> p-Tolualdehyde. 4-Methylbenzyl alcohol + NAD+ <=> p-Tolualdehyde + NADH + H+ (R05282, EC 1.1.1.90). Catalysed by aryl-alcohol dehydrogenase: xylB_4 (4412656_02485).
* 2-Methylbenzyl alcohol <=> 2-Methylbenzaldehyde. 2-Methylbenzyl alcohol + NAD+ <=> 2-Methylbenzaldehyde + NADH + H+ (R05348, EC 1.1.1.90). Catalysed by aryl-alcohol dehydrogenase: xylB_4.
* 3-Methylbenzyl alcohol <=> 3-Methylbenzaldehyde. 3-Methylbenzyl alcohol + NAD+ <=> 3-Methylbenzaldehyde + NADH + H+ (R05347, EC 1.1.1.90). Catalysed by aryl-alcohol dehydrogenase: xylB_4.
* 2-(1,2-Epoxy-1,2-dihydrophenyl)acetyl-CoA <=> 2-Oxepin-2(3H)-ylideneacetyl-CoA (R09837, EC 5.3.3.18). Catalysed by 2-(1,2-epoxy-1,2-dihydrophenyl)acetyl-CoA isomerase: echA8_3 (4412656_00396), 4412656_00410, caiD_4 (4412656_01286), 4412656_01288, fcbB2_4 (4412656_01422), caiD_6 (4412656_01806), caiD_8 (4412656_03733).
* 3-Oxo-5,6-dehydrosuberyl-CoA <=> 5-Carboxy-2-pentenoyl-CoA. 3-Oxo-5,6-dehydrosuberyl-CoA + CoA <=> 5-Carboxy-2-pentenoyl-CoA + Acetyl-CoA (R09839, EC 2.3.1.223). Catalysed by 2-(1,2-epoxy-1,2-dihydrophenyl)acetyl-CoA isomerase: echA8_3, 4412656_00410, caiD_4, 4412656_01288, fcbB2_4, caiD_6, caiD_8.
* 5-Carboxy-2-pentenoyl-CoA <=> (3S)-3-Hydroxyadipyl-CoA. 5-Carboxy-2-pentenoyl-CoA + H2O <=> (3S)-3-Hydroxyadipyl-CoA (R06942, EC 4.2.1.17). Catalysed by enoyl-CoA hydratase: 4412656_01502, echA8_16, 4412656_02952, echA8_25; 3-hydroxyacyl-CoA dehydrogenase / enoyl-CoA hydratase / 3-hydroxybutyryl-CoA epimerase: fadJ.
* (3S)-3-Hydroxyadipyl-CoA <=> 3-Oxoadipyl-CoA. (3S)-3-Hydroxyadipyl-CoA + NAD+ <=> 3-Oxoadipyl-CoA + NADH + H+ (R06941, EC 1.1.1.157, 1.1.1.35). Catalysed by 3-hydroxybutyryl-CoA dehydrogenase: fadB2 (4412656_00566); 3-hydroxyacyl-CoA dehydrogenase / enoyl-CoA hydratase / 3-hydroxybutyryl-CoA epimerase: fadJ.
* 3-Oxoadipyl-CoA <=> Succinyl-CoA. Succinyl-CoA + Acetyl-CoA <=> CoA + 3-Oxoadipyl-CoA (R00829, EC 2.3.1.16). Catalysed by acetyl-CoA acyltransferase: paaJ, fadA_2, fadA6_2, fadA_3, fadA5, pcaF_5.
* Pyruvate <=> L-Alanine. L-Alanine + 2-Oxoglutarate <=> Pyruvate + L-Glutamate (R00258, EC 2.6.1.2). Catalysed by alanine-synthesizing transaminase: aspC_1 (4412656_00344).
* 5,10-Methylenetetrahydromethanopterin <=> 5-Methyl-5,6,7,8-tetrahydromethanopterin. 5,10-Methylenetetrahydromethanopterin + Reduced coenzyme F420 <=> 5-Methyl-5,6,7,8-tetrahydromethanopterin + Coenzyme F420 (R04464, EC 1.5.98.2). Catalysed by 5,10-methylenetetrahydromethanopterin reductase: 4412656_00262, fgd1_4 (4412656_03260).
* (6Z,9Z,12Z,15Z,18Z,21Z)-Tetracosahexaenoyl-CoA => (2E,6Z,9Z,12Z,15Z,18Z,21Z)-Tetracosaheptaenoyl-CoA. (6Z,9Z,12Z,15Z,18Z,21Z)-Tetracosahexaenoyl-CoA + Oxygen <=> (2E,6Z,9Z,12Z,15Z,18Z,21Z)-Tetracosaheptaenoyl-CoA + Hydrogen peroxide (R07934, EC 1.3.3.6). Catalysed by acyl-CoA oxidase: 4412656_01736.
* (6Z,9Z,12Z,15Z,18Z)-Tetracosapentaenoyl-CoA => (2E,6Z,9Z,12Z,15Z,18Z)-Tetracosahexaenoyl-CoA. (6Z,9Z,12Z,15Z,18Z)-Tetracosapentaenoyl-CoA + Oxygen <=> (2E,6Z,9Z,12Z,15Z,18Z)-Tetracosahexaenoyl-CoA + Hydrogen peroxide (R07950, EC 1.3.3.6). Catalysed by acyl-CoA oxidase: 4412656_01736.
* Anthraniloyl-CoA <=> 2-Methylquinolin-4-ol. Anthraniloyl-CoA + 2 Malonyl-CoA <=> 2-Methylquinolin-4-ol + 3 CO2 + 3 CoA (R12049, EC 2.3.1.-). Catalysed by acyl carrier protein: mbtL (4412656_01390), acpP (4412656_01787).
* Indoleglycerol phosphate <=> Indole. Indoleglycerol phosphate <=> Indole + D-Glyceraldehyde 3-phosphate (R02340, EC 4.2.1.20). Catalysed by tryptophan synthase alpha chain: trpA; tryptophan synthase beta chain: trpB_1; tryptophan synthase beta chain: trpB_2.
* Nitric oxide <=> Nitrous oxide. 2 Nitric oxide + 2 Ferrocytochrome c + 2 H+ <=> Nitrous oxide + 2 Ferricytochrome c + H2O (R00294, EC 1.7.2.5). Catalysed by nitric oxide reductase subunit B: norB (4412656_00818).
* Acetate <=> Acetyl-CoA. ATP + Acetate + CoA <=> AMP + Diphosphate + Acetyl-CoA (R00235, EC 6.2.1.1). Catalysed by acetyl-CoA synthetase: acs (4412656_04267).
* L-Gulonate <=> L-Gulono-1,4-lactone. L-Gulono-1,4-lactone + H2O <=> L-Gulonate (R02933, EC 3.1.1.17). Catalysed by gluconolactonase: 4412656_03729.
* 2-Oxo-3-hydroxy-4-phosphobutanoate <=> O-Phospho-4-hydroxy-L-threonine. O-Phospho-4-hydroxy-L-threonine + 2-Oxoglutarate <=> 2-Oxo-3-hydroxy-4-phosphobutanoate + L-Glutamate (R05085, EC 2.6.1.52). Catalysed by phosphoserine aminotransferase: serC.
* Pyridoxine phosphate <=> Pyridoxal phosphate. Pyridoxine phosphate + Oxygen <=> Hydrogen peroxide + Pyridoxal phosphate (R00278, EC 1.4.3.5). Catalysed by pyridoxamine 5'-phosphate oxidase: pdxH (4412656_03860).
* L-4-Hydroxyphenylglycine + L-Arginine + L-Serine <=> Nocardicin G. 5 ATP + 3 L-4-Hydroxyphenylglycine + L-Arginine + L-Serine + H2O <=> 5 AMP + 5 Diphosphate + Nocardicin G + L-4-Hydroxyphenylglycyl-L-arginine (R10880). Catalysed by MbtH protein: mbtH_1 (4412656_02804).
* Thiamin monophosphate <=> Thiamine. Thiamin monophosphate + H2O <=> Thiamine + Orthophosphate (R02135, EC 3.1.3.100). Catalysed by ribosome biogenesis GTPase / thiamine phosphate phosphatase: rsgA (4412656_01218).
* 2-trans,6-trans-Farnesal <=> Farnesoic acid. 2-trans,6-trans-Farnesal + NAD+ + H2O <=> Farnesoic acid + NADH + H+ (R08146, EC 1.2.1.3). Catalysed by aldehyde dehydrogenase (NAD+): calB_1, 4412656_00234, calB_2, 4412656_00732, aldA_1, 4412656_00804, aldA_2, 4412656_01439, 4412656_01646, aldA_3, 4412656_02917, 4412656_03012, aldA_4, betB, 4412656_03239, 4412656_03345, 4412656_03820, aldA_5.
* Carbamoyl phosphate <=> N-Carbamoyl-L-aspartate. Carbamoyl phosphate + L-Aspartate <=> Orthophosphate + N-Carbamoyl-L-aspartate (R01397, EC 2.1.3.2). Catalysed by aspartate carbamoyltransferase catalytic subunit: pyrB (4412656_02582).
* N-Carbamoyl-L-aspartate <=> (S)-Dihydroorotate. (S)-Dihydroorotate + H2O <=> N-Carbamoyl-L-aspartate (R01993, EC 3.5.2.3). Catalysed by dihydroorotase: pyrC (4412656_02581).
* (S)-Dihydroorotate <=> Orotate. (S)-Dihydroorotate + Quinone <=> Orotate + Hydroquinone (R01868, EC 1.3.5.2). Catalysed by dihydroorotate dehydrogenase: pyrD (4412656_01901).
* Orotidine 5'-phosphate <=> UMP. Orotidine 5'-phosphate <=> UMP + CO2 (R00965, EC 4.1.1.23). Catalysed by orotidine-5'-phosphate decarboxylase: 4412656_02577.
* L-Threonine <=> 2-Oxobutanoate. L-Threonine <=> 2-Oxobutanoate + Ammonia (R00996, EC 4.3.1.19). Catalysed by threonine dehydratase: ilvA (4412656_02005).
* Sedoheptulose 7-phosphate <=> D-glycero-beta-D-manno-Heptose 7-phosphate (R05645, EC 5.3.1.28). Catalysed by D-sedoheptulose 7-phosphate isomerase: gmhA (4412656_00043), gmhA1 (4412656_02765).
* Homogentisate <=> 4-Maleylacetoacetate. Homogentisate + Oxygen <=> 4-Maleylacetoacetate (R02519, EC 1.13.11.5). Catalysed by homogentisate 1,2-dioxygenase: 4412656_01360, 4412656_03935.
* Propanoyl-CoA <=> Propenoyl-CoA. Propanoyl-CoA + Oxygen <=> Propenoyl-CoA + Hydrogen peroxide (R12356, EC 1.3.3.6). Catalysed by acyl-CoA oxidase: 4412656_01736.
* 3-Oxopropanoate <=> Acetyl-CoA. 3-Oxopropanoate + CoA + NAD+ <=> Acetyl-CoA + CO2 + NADH + H+ (R00705, EC 1.2.1.18, 1.2.1.27). Catalysed by malonate-semialdehyde dehydrogenase (acetylating) / methylmalonate-semialdehyde dehydrogenase: mmsA (4412656_00993).
* 3-Oxopropanoate <=> Acetyl-CoA. 3-Oxopropanoate + CoA + NADP+ <=> Acetyl-CoA + CO2 + NADPH + H+ (R00706, EC 1.2.1.18). Catalysed by malonate-semialdehyde dehydrogenase (acetylating) / methylmalonate-semialdehyde dehydrogenase: mmsA.
* O-Phospho-L-homoserine <=> L-Threonine. O-Phospho-L-homoserine + H2O <=> L-Threonine + Orthophosphate (R01466, EC 4.2.3.1). Catalysed by threonine synthase: thrC (4412656_03185).
* Cyclohexane-1-carboxylate <=> Cyclohexane-1-carbonyl-CoA. Cyclohexane-1-carboxylate + CoA + ATP <=> Cyclohexane-1-carbonyl-CoA + AMP + Diphosphate (R05620, EC 6.2.1.-). Catalysed by cyclohexanecarboxylate-CoA ligase: trsA_1 (4412656_00792).
* 2-Hydroxycyclohexane-1-carbonyl-CoA <=> 2-Oxocyclohexane-1-carbonyl-CoA. 2-Hydroxycyclohexane-1-carbonyl-CoA + NAD+ <=> 2-Oxocyclohexane-1-carbonyl-CoA + NADH + H+ (R05582, EC 1.1.1.-). Catalysed by 2-hydroxycyclohexanecarboxyl-CoA dehydrogenase: bdhA_1 (4412656_00393), fabG_16 (4412656_03013), fabG_17 (4412656_03039), fabG_32 (4412656_04577).
* Uracil <=> (Z)-3-Ureidoacrylate peracid. Uracil + Reduced FMN + Oxygen <=> (Z)-3-Ureidoacrylate peracid + FMN (R09936, EC 1.14.99.46). Catalysed by pyrimidine oxygenase: rutA_4 (4412656_02908).
* L-Serine <=> Pyruvate. L-Serine <=> Pyruvate + Ammonia (R00220, EC 4.3.1.19). Catalysed by threonine dehydratase: ilvA.
* 3-Aminopropanal <=> beta-Alanine. 3-Aminopropanal + NAD+ + H2O <=> beta-Alanine + NADH + H+ (R00904, EC 1.2.1.3). Catalysed by aldehyde dehydrogenase (NAD+): calB_1, 4412656_00234, calB_2, 4412656_00732, aldA_1, 4412656_00804, aldA_2, 4412656_01439, 4412656_01646, aldA_3, 4412656_02917, 4412656_03012, aldA_4, betB, 4412656_03239, 4412656_03345, 4412656_03820, aldA_5.
* 8-Amino-7-(carboxyamino)nonanoate <=> Dethiobiotin. 8-Amino-7-(carboxyamino)nonanoate + ATP <=> Dethiobiotin + ADP + Orthophosphate (R12934, EC 6.3.3.3). Catalysed by dethiobiotin synthetase: bioD.
* 1D-myo-Inositol 3-phosphate <=> myo-Inositol. 1D-myo-Inositol 3-phosphate + H2O <=> myo-Inositol + Orthophosphate (R01187, EC 3.1.3.25). Catalysed by myo-inositol-1(or 4)-monophosphatase: impA (4412656_02030), suhB (4412656_02722).
* 2-Oxo-2,3-dihydrofuran-5-acetate <=> 3-Oxoadipate. 2-Oxo-2,3-dihydrofuran-5-acetate + H2O <=> 3-Oxoadipate (R02991, EC 3.1.1.24). Catalysed by 3-oxoadipate enol-lactonase: catD_2 (4412656_03269).
* sn-Glycerol 3-phosphate <=> 1-Acyl-sn-glycerol 3-phosphate. sn-Glycerol 3-phosphate + Acyl-CoA <=> 1-Acyl-sn-glycerol 3-phosphate + CoA (R00851, EC 2.3.1.15). Catalysed by glycerol-3-phosphate O-acyltransferase: plsB (4412656_02946).
* 1-Acyl-sn-glycerol 3-phosphate <=> Phosphatidate. Phosphatidate + CoA <=> 1-Acyl-sn-glycerol 3-phosphate + Acyl-CoA (R02241, EC 2.3.1.51). Catalysed by 1-acyl-sn-glycerol-3-phosphate acyltransferase: plsC_1 (4412656_01862).
* 1,2-Diacyl-sn-glycerol <=> Triacylglycerol. Triacylglycerol + CoA <=> 1,2-Diacyl-sn-glycerol + Acyl-CoA (R02251, EC 2.3.1.20). Catalysed by wax synthase / diacylglycerol O-acyltransferase: wax-dgaT (4412656_00222), tgs1 (4412656_00271), tgs2_1 (4412656_00813), tgs3 (4412656_01213), tgs2_2 (4412656_01808), tgs4_1 (4412656_02948), tgs4_2 (4412656_03292), tgs2_3 (4412656_03900); diacylglycerol O-acyltransferase / trehalose O-mycolyltransferase / mycolyltransferase Ag85: fbpB, fbpC_2, fbpC_3, fbpC_4, fbpC_5, fbpA_2.
* 2,5-Dioxopentanoate <=> 2-Oxoglutarate. 2,5-Dioxopentanoate + NADP+ + H2O <=> 2-Oxoglutarate + NADPH + H+ (R00264, EC 1.2.1.3). Catalysed by aldehyde dehydrogenase (NAD+): calB_1, 4412656_00234, calB_2, 4412656_00732, aldA_1, 4412656_00804, aldA_2, 4412656_01439, 4412656_01646, aldA_3, 4412656_02917, 4412656_03012, aldA_4, betB, 4412656_03239, 4412656_03345, 4412656_03820, aldA_5.
* (S)-1-Pyrroline-5-carboxylate <=> L-Proline. L-Proline + NAD+ <=> (S)-1-Pyrroline-5-carboxylate + NADH + H+ (R01248, EC 1.5.1.2). Catalysed by pyrroline-5-carboxylate reductase: proC.
* Sedoheptulose 7-phosphate <=> D-glycero-alpha-D-manno-Heptose 7-phosphate (R09769, EC 5.3.1.28). Catalysed by D-sedoheptulose 7-phosphate isomerase: gmhA, gmhA1.
* 1-Acylglycerol <=> Glycerol. 1-Acylglycerol + H2O <=> Glycerol + Fatty acid (R01351, EC 3.1.1.23). Catalysed by acylglycerol lipase: ytpA (4412656_00176).
* Benzyl alcohol <=> Benzaldehyde. Benzyl alcohol + NAD+ <=> Benzaldehyde + NADH + H+ (R01763, EC 1.1.1.90). Catalysed by aryl-alcohol dehydrogenase: xylB_4.
* Malonyl-CoA <=> 6-Methylsalicylate. Acetyl-CoA + 3 Malonyl-CoA + NADPH + H+ <=> 6-Methylsalicylate + 4 CoA + 3 CO2 + NADP+ + H2O (R07253, EC 2.3.1.165). Catalysed by 6-methylsalicylic acid synthase: ppsA_3 (4412656_02813).
* L-Arogenate <=> L-Phenylalanine. L-Arogenate <=> L-Phenylalanine + H2O + CO2 (R00691, EC 4.2.1.51). Catalysed by prephenate dehydratase: pheA.
* Hexadecanoic acid <=> Palmitoyl-CoA. ATP + Hexadecanoic acid + CoA <=> AMP + Palmitoyl-CoA + Diphosphate (R01280, EC 6.2.1.3). Catalysed by long-chain-fatty-acid---CoA ligase: fadD_7 (4412656_01282), 4412656_01857, 4412656_02881, fadK_11 (4412656_03117), menE_4 (4412656_03746), fadD_19 (4412656_04631), fadD_21 (4412656_04679).
* Ubiquinone + NADH + H+ => Ubiquinol + NAD+. Ubiquinone + NADH + H+ + 4 H+ <=> Ubiquinol + NAD+ + 4 H+ (R11945, EC 7.1.1.2). Catalysed by NADH-quinone oxidoreductase subunit A: nuoA (4412656_01351); NADH-quinone oxidoreductase subunit B: nqo6 (4412656_01350); NADH-quinone oxidoreductase subunit C: nuoC (4412656_01349); NADH-quinone oxidoreductase subunit D: nqo4 (4412656_01348); NADH-quinone oxidoreductase subunit E: nuoE (4412656_01347); NADH-quinone oxidoreductase subunit F: nqo1_1 (4412656_01346); NADH-quinone oxidoreductase subunit G: nqo3 (4412656_01345); NADH-quinone oxidoreductase subunit H: nuoH (4412656_01344); NADH-quinone oxidoreductase subunit I: nqo9 (4412656_01343); NADH-quinone oxidoreductase subunit J: nuoJ (4412656_01342); NADH-quinone oxidoreductase subunit K: nuoK (4412656_01341); NADH-quinone oxidoreductase subunit L: nuoL (4412656_01340); NADH-quinone oxidoreductase subunit M: nuoM (4412656_01339); NADH-quinone oxidoreductase subunit N: nuoN (4412656_01338).
* D-Ribose 5-phosphate <=> 5-Phospho-alpha-D-ribose 1-diphosphate. ATP + D-Ribose 5-phosphate <=> AMP + 5-Phospho-alpha-D-ribose 1-diphosphate (R01049, EC 2.7.6.1). Catalysed by ribose-phosphate pyrophosphokinase: prs (4412656_03637).
* Anthranilate <=> Catechol. Anthranilate + Oxygen + NADH + H+ <=> Catechol + Ammonia + CO2 + NAD+ (R00823, EC 1.14.12.1). Catalysed by anthranilate 1,2-dioxygenase large subunit: andAc (4412656_02481); anthranilate 1,2-dioxygenase small subunit: andAd (4412656_02480); anthranilate 1,2-dioxygenase ferredoxin component: ndoA (4412656_02479).
* Anthranilate <=> Catechol. Anthranilate + Oxygen + NADPH + H+ <=> Catechol + Ammonia + CO2 + NADP+ (R00825, EC 1.14.12.1). Catalysed by anthranilate 1,2-dioxygenase large subunit: andAc; anthranilate 1,2-dioxygenase small subunit: andAd; anthranilate 1,2-dioxygenase ferredoxin component: ndoA.
* D-Ribose 5-phosphate + D-Glyceraldehyde 3-phosphate + L-Glutamine <=> Pyridoxal phosphate. D-Ribose 5-phosphate + D-Glyceraldehyde 3-phosphate + L-Glutamine <=> Pyridoxal phosphate + L-Glutamate + 3 H2O + Orthophosphate (R10089, EC 4.3.3.6). Catalysed by pyridoxal 5'-phosphate synthase pdxS subunit: pdxS (4412656_02661); pyridoxal 5'-phosphate synthase pdxT subunit: pdxT (4412656_02659).
* 2-Oxoadipate <=> Glutaryl-CoA. 2-Oxoadipate + CoA + NAD+ <=> Glutaryl-CoA + CO2 + NADH + H+ (R01933, EC 1.2.1.-). Catalysed by dihydrolipoyl dehydrogenase: lpd.
* Malonyl-[acyl-carrier protein] + Hexadecanoyl-[acp] <=> 3-Oxostearoyl-[acp]. Hexadecanoyl-[acp] + Malonyl-[acyl-carrier protein] <=> 3-Oxostearoyl-[acp] + Acyl-carrier protein + CO2 (R07762, EC 2.3.1.-). Catalysed by fatty acid synthase, bacteria type: kasA_2.
* 3-Oxostearoyl-[acp] <=> (3R)-3-Hydroxyoctadecanoyl-[acyl-carrier protein]. 3-Oxostearoyl-[acp] + NADPH + H+ <=> (3R)-3-Hydroxyoctadecanoyl-[acyl-carrier protein] + NADP+ (R07763, EC 1.1.1.100, 2.3.1.-). Catalysed by 3-oxoacyl-[acyl-carrier protein] reductase: fabG4, fabG_2, fabG_10, fabG_18, fabG_19, fabG_24, fabG_25, fabG_26; fatty acid synthase, bacteria type: kasA_2.
* (3R)-3-Hydroxyoctadecanoyl-[acyl-carrier protein] <=> (2E)-Octadecenoyl-[acp]. (3R)-3-Hydroxyoctadecanoyl-[acyl-carrier protein] <=> (2E)-Octadecenoyl-[acp] + H2O (R07764, EC 2.3.1.-). Catalysed by fatty acid synthase, bacteria type: kasA_2.
* (2E)-Octadecenoyl-[acp] <=> Octadecanoyl-[acyl-carrier protein]. (2E)-Octadecenoyl-[acp] + NADH + H+ <=> Octadecanoyl-[acyl-carrier protein] + NAD+ (R07765, EC 2.3.1.-). Catalysed by fatty acid synthase, bacteria type: kasA_2.
* Retinol <=> Retinal. Retinol + NAD+ <=> Retinal + NADH + H+ (R02124, EC 1.1.1.1). Catalysed by S-(hydroxymethyl)glutathione dehydrogenase / alcohol dehydrogenase: xylB_2 (4412656_00173), adhB (4412656_03991); alcohol dehydrogenase, propanol-preferring: adh_1 (4412656_01041), adh_2 (4412656_02278).
* CoA <=> Acyl-carrier protein. CoA + Apo-[acyl-carrier protein] <=> Adenosine 3',5'-bisphosphate + Acyl-carrier protein (R01625, EC 2.7.8.7). Catalysed by holo-[acyl-carrier protein] synthase: acpS (4412656_02979); enterobactin synthetase component D / holo-[acyl-carrier protein] synthase: 4412656_01706.
* Acyl-carrier protein <=> Pantetheine 4'-phosphate. Acyl-carrier protein + H2O <=> Pantetheine 4'-phosphate + Apo-[acyl-carrier protein] (R01623, EC 3.1.4.14). Catalysed by [acyl-carrier-protein] phosphodiesterase: 4412656_01705.
* Pantetheine 4'-phosphate <=> Dephospho-CoA. Dephospho-CoA + H2O <=> Pantetheine 4'-phosphate + AMP (R03036, EC 3.6.1.9). Catalysed by nucleoside triphosphate diphosphatase: mazG (4412656_03629).
* Hexadecanoyl-[acp] <=> Palmitoyl-CoA. Hexadecanoyl-[acp] + CoA <=> Palmitoyl-CoA + Acyl-carrier protein (R10700, EC 2.3.1.-). Catalysed by fatty acid synthase, bacteria type: kasA_2.
* Acetoacetyl-CoA <=> Acetoacetate. ATP + Acetoacetate + CoA <=> AMP + Diphosphate + Acetoacetyl-CoA (R01357, EC 6.2.1.16). Catalysed by acetoacetyl-CoA synthetase: acsA_1 (4412656_00391), acsA_2 (4412656_01071).
* Acetoacetyl-CoA <=> (S)-3-Hydroxybutanoyl-CoA. (S)-3-Hydroxybutanoyl-CoA + NADP+ <=> Acetoacetyl-CoA + NADPH + H+ (R01976, EC 1.1.1.157). Catalysed by 3-hydroxybutyryl-CoA dehydrogenase: fadB2.
* (S)-3-Hydroxybutanoyl-CoA <=> (R)-3-Hydroxybutanoyl-CoA (R03276, EC 5.1.2.3). Catalysed by 3-hydroxyacyl-CoA dehydrogenase / enoyl-CoA hydratase / 3-hydroxybutyryl-CoA epimerase: fadJ.
* Propanoyl-CoA <=> Propanoyl phosphate. Propanoyl-CoA + Orthophosphate <=> Propanoyl phosphate + CoA (R00921, EC 2.3.1.8). Catalysed by phosphate acetyltransferase: pta.
* Propanoyl-CoA <=> 2-Methylacetoacetyl-CoA. Propanoyl-CoA + Acetyl-CoA <=> CoA + 2-Methylacetoacetyl-CoA (R00927, EC 2.3.1.16). Catalysed by acetyl-CoA acyltransferase: paaJ, fadA_2, fadA6_2, fadA_3, fadA5, pcaF_5.
* Propanoyl-CoA <=> Enzyme N6-(S-propyldihydrolipoyl)lysine. Propanoyl-CoA + Enzyme N6-(dihydrolipoyl)lysine <=> CoA + Enzyme N6-(S-propyldihydrolipoyl)lysine (R10998, EC 2.3.1.168). Catalysed by 2-oxoisovalerate dehydrogenase E2 component (dihydrolipoyl transacylase): bkdB.
* 2,5-Dichloro-4-oxohex-2-enedioate <=> 2,5-Dichloro-carboxymethylenebut-2-en-4-olide. 2,5-Dichloro-carboxymethylenebut-2-en-4-olide + H2O <=> 2,5-Dichloro-4-oxohex-2-enedioate (R06835, EC 3.1.1.45). Catalysed by carboxymethylenebutenolidase: clcD_1 (4412656_01723), clcD_2 (4412656_02482).
* L-Glutamate <=> L-Glutamine. L-Glutamine + H2O <=> L-Glutamate + Ammonia (R00256, EC 3.5.1.2, 6.3.5.5). Catalysed by glutaminase: glsA1 (4412656_03158); carbamoyl-phosphate synthase large subunit: carB; carbamoyl-phosphate synthase small subunit: carA; phosphoribosylformylglycinamidine synthase subunit PurQ / glutaminase: purQ.
* L-Glutamate <=> D-Glutamate (R00260, EC 5.1.1.3). Catalysed by glutamate racemase: racE (4412656_03137).
* 2-Oxoglutarate <=> L-Glutamate. 2 L-Glutamate + NADP+ <=> L-Glutamine + 2-Oxoglutarate + NADPH + H+ (R00114, EC 1.4.1.13). Catalysed by glutamate synthase (NADPH) large chain: gltB; glutamate synthase (NADPH) small chain: gltD.
* 2-Oxoglutarate <=> L-Glutamate. L-Glutamate + NAD+ + H2O <=> 2-Oxoglutarate + Ammonia + NADH + H+ (R00243, EC 1.4.1.2). Catalysed by glutamate dehydrogenase: gdhB_2 (4412656_02942).
* Glyoxylate <=> Glycolate. Glycolate + Acceptor <=> Glyoxylate + Reduced acceptor (R00476, EC 1.1.99.14). Catalysed by glycolate dehydrogenase FAD-linked subunit: 4412656_03320.
* Glycine <=> L-Threonine. L-Threonine <=> Glycine + Acetaldehyde (R00751, EC 4.1.2.48). Catalysed by threonine aldolase: ltaE (4412656_00817).
* Pyruvate <=> (S)-Lactate. (S)-Lactate + 2 Ferricytochrome c <=> Pyruvate + 2 Ferrocytochrome c + 2 H+ (R00196, EC 1.1.2.3). Catalysed by L-lactate dehydrogenase (cytochrome): mdlB (4412656_02289).
* (S)-Lactate <=> Acetate. (S)-Lactate + Oxygen <=> Acetate + CO2 + H2O (R00319, EC 1.13.12.4). Catalysed by lactate 2-monooxygenase: 4412656_01635.
* Acetate <=> Acetyl adenylate. ATP + Acetate <=> Diphosphate + Acetyl adenylate (R00316, EC 6.2.1.1). Catalysed by acetyl-CoA synthetase: acs.
* Acetyl adenylate <=> Acetyl-CoA. Acetyl adenylate + CoA <=> AMP + Acetyl-CoA (R00236, EC 6.2.1.1). Catalysed by acetyl-CoA synthetase: acs.
* Acetaldehyde <=> Acetate. Acetaldehyde + NAD+ + H2O <=> Acetate + NADH + H+ (R00710, EC 1.2.1.3). Catalysed by aldehyde dehydrogenase (NAD+): calB_1, 4412656_00234, calB_2, 4412656_00732, aldA_1, 4412656_00804, aldA_2, 4412656_01439, 4412656_01646, aldA_3, 4412656_02917, 4412656_03012, aldA_4, betB, 4412656_03239, 4412656_03345, 4412656_03820, aldA_5.
* Acetaldehyde <=> Acetate. Acetaldehyde + NADP+ + H2O <=> Acetate + NADPH + H+ (R00711, EC 1.2.1.-). Catalysed by aldehyde dehydrogenase: thcA (4412656_00550).
* Methylphosphonate <=> alpha-D-Ribose 1-methylphosphonate 5-triphosphate. ATP + Methylphosphonate <=> alpha-D-Ribose 1-methylphosphonate 5-triphosphate + Adenine (R10185, EC 2.7.8.37). Catalysed by alpha-D-ribose 1-methylphosphonate 5-triphosphate synthase subunit PhnI: 4412656_02115; alpha-D-ribose 1-methylphosphonate 5-triphosphate synthase subunit PhnH: 4412656_02114; alpha-D-ribose 1-methylphosphonate 5-triphosphate synthase subunit PhnG: 4412656_02113.
* alpha-D-Ribose 1-methylphosphonate 5-triphosphate <=> alpha-D-Ribose 1-methylphosphonate 5-phosphate. alpha-D-Ribose 1-methylphosphonate 5-triphosphate + H2O <=> alpha-D-Ribose 1-methylphosphonate 5-phosphate + Diphosphate (R10186, EC 3.6.1.63). Catalysed by alpha-D-ribose 1-methylphosphonate 5-triphosphate diphosphatase: 4412656_02119.
* alpha-D-Ribose 1-methylphosphonate 5-phosphate <=> alpha-D-Ribose 1,2-cyclic phosphate 5-phosphate. alpha-D-Ribose 1-methylphosphonate 5-phosphate + S-Adenosyl-L-methionine + Reduced acceptor <=> alpha-D-Ribose 1,2-cyclic phosphate 5-phosphate + Methane + L-Methionine + 5'-Deoxyadenosine + Acceptor (R10204, EC 4.7.1.1). Catalysed by alpha-D-ribose 1-methylphosphonate 5-phosphate C-P lyase: 4412656_02116.
* Acetyl phosphate <=> Acetate. Acetyl phosphate + H2O <=> Acetate + Orthophosphate (R00317, EC 3.6.1.7). Catalysed by acylphosphatase: acyP (4412656_01589).
* Pyruvate <=> L-Cysteine. L-Cysteine + H2O <=> Hydrogen sulfide + Pyruvate + Ammonia (R00782, EC 4.4.1.1, 4.4.1.13, 4.4.1.28). Catalysed by cystathionine gamma-lyase: mdeA_2; cysteine-S-conjugate beta-lyase: patB; L-cysteine desulfidase: cysK.
* L-Cystine <=> Thiocysteine. L-Cystine + H2O <=> Pyruvate + Ammonia + Thiocysteine (R02408, EC 4.4.1.1, 4.4.1.13). Catalysed by cystathionine gamma-lyase: mdeA_2; cysteine-S-conjugate beta-lyase: patB.
* D-Alanine <=> D-Alanyl-D-alanine. ATP + 2 D-Alanine <=> ADP + Orthophosphate + D-Alanyl-D-alanine (R01150, EC 6.3.2.4). Catalysed by D-alanine-D-alanine ligase: ddl (4412656_01567).
* Pyruvate <=> Mercaptopyruvate. Mercaptopyruvate + Thioredoxin <=> Hydrogen sulfide + Pyruvate + Thioredoxin disulfide (R03105, EC 2.8.1.2). Catalysed by thiosulfate/3-mercaptopyruvate sulfurtransferase: sseA_1 (4412656_01170), sseA_2 (4412656_03792), 4412656_03923.
* L-Cysteine + [Enzyme]-cysteine <=> [Enzyme]-S-sulfanylcysteine. [Enzyme]-cysteine + L-Cysteine <=> [Enzyme]-S-sulfanylcysteine + L-Alanine (R07460, EC 2.8.1.7). Catalysed by cysteine desulfurase: iscS (4412656_01516).
* 3-Sulfino-L-alanine <=> Hypotaurine. 3-Sulfino-L-alanine <=> Hypotaurine + CO2 (R02466, EC 4.1.1.15). Catalysed by glutamate decarboxylase: gadA.
* Taurine <=> L-Cysteate. L-Cysteate <=> Taurine + CO2 (R01682, EC 4.1.1.15). Catalysed by glutamate decarboxylase: gadA.
* Phosphoenolpyruvate <=> Pyruvate. Nucleoside triphosphate + Pyruvate <=> NDP + Phosphoenolpyruvate (R02320, EC 2.7.1.40). Catalysed by pyruvate kinase: pyk.
* Phosphoenolpyruvate <=> Enolpyruvoyl-2-diphospho-5'-guanosine. Phosphoenolpyruvate + GTP <=> Enolpyruvoyl-2-diphospho-5'-guanosine + Diphosphate (R12646, EC 2.7.7.105). Catalysed by 2-phospho-L-lactate/phosphoenolpyruvate guanylyltransferase: cofC.

This pathway is Metabolic pathways - Mycolicibacterium thermoresistibile.
KEGG pathway mthn01100
